Nicotinate and nicotinamide metabolism in Novosphingobium aromaticivorans DSM 12444
Subsystem of KBase model GCF_000013325.1, a genome-scale metabolic model of Novosphingobium aromaticivorans DSM 12444. It holds 12 reactions and 11 genes.
The model file names no subsystems; reactions are grouped by the subsystem or pathway that their identifiers have in BiGG, VMH, KEGG or MetaCyc, so a group may be only a fragment of its pathway.

1. NADPH:NAD+ oxidoreductase (B-specific) (rxn00083_c0), EC 1.6.1.1, 1.6.1.2, 1.6.1.3
   NAD + NADPH ⇌ NADH + NADP  (cytosol)
   Genes: (SARO_RS09230 and SARO_RS09225) or SARO_RS09235

2. ATP:NAD+ 2'-phosphotransferase (rxn00077_c0), EC 2.7.1.23
   ATP + NAD ⇌ NADP + ADP + H+  (cytosol)
   Genes: SARO_RS09970

3. L-aspartate:oxygen oxidoreductase (rxn00338_c0), EC 1.4.3.16
   O2 + L-Aspartate → H2O2 + H+ + Iminoaspartate  (cytosol)
   Genes: SARO_RS02050

4. glycerone phosphate:iminosuccinate alkyltransferase (cyclizing) (rxn02988_c0), EC 2.5.1.72
   Glycerone-phosphate + Iminoaspartate → 2 H2O + Phosphate + Quinolinate  (cytosol)
   Genes: SARO_RS00445

5. Nicotinate-nucleotide:pyrophosphate phosphoribosyltransferase (carboxylating) (rxn02402_c0), EC 2.4.2.19
   H+ + PRPP + Quinolinate → CO2 + PPi + Nicotinate ribonucleotide  (cytosol)
   Genes: SARO_RS01130

6. Nicotinate D-ribonucleotide phosphohydrolase (rxn02400_c0), EC 3.1.3.5
   H2O + Nicotinate ribonucleotide → Phosphate + Nicotinate D-ribonucleoside  (cytosol)
   Genes: SARO_RS02790

7. ATP:nicotinamide-nucleotide adenylyltransferase (rxn02155_c0), EC 2.7.7.1, 2.7.7.18
   ATP + Nicotinate ribonucleotide ⇌ PPi + Deamido-NAD  (cytosol)
   Genes: SARO_RS00295

8. Deamido-NAD+:L-glutamine amido-ligase (AMP-forming) (rxn00190_c0), EC 6.3.5.1
   H2O + ATP + L-Glutamine + Deamido-NAD → NAD + PPi + AMP + L-Glutamate + 2 H+  (cytosol)
   Genes: SARO_RS04845

9. deamido-NAD+:ammonia ligase (AMP-forming) (rxn00138_c0), EC 6.3.1.5, 6.3.5.1
   ATP + NH3 + Deamido-NAD → NAD + PPi + AMP + 2 H+  (cytosol)
   Genes: SARO_RS04845

10. Nicotinate D-ribonucleotide:diphosphate phosphoribosyltransferase (rxn01265_c0), EC 2.4.2.11
   PRPP + Niacin → PPi + Nicotinate ribonucleotide  (cytosol)

11. Nicotinamide ribonucleotide phosphohydrolase (rxn01670_c0), EC 3.1.3.5
   H2O + Nicotinamide ribonucleotide → Phosphate + N-Ribosylnicotinamide  (cytosol)
   Genes: SARO_RS02790

12. ATP:N-ribosylnicotinamide 5'-phosphotransferase (rxn01671_c0), EC 2.7.1.22
   ATP + N-Ribosylnicotinamide ⇌ ADP + H+ + Nicotinamide ribonucleotide  (cytosol)
   Genes: SARO_RS00065

Genes: SARO_RS00445, SARO_RS02790, SARO_RS04845, SARO_RS01130, SARO_RS00295, SARO_RS09230, SARO_RS09225, SARO_RS09235, SARO_RS00065, SARO_RS09970, SARO_RS02050